Pathway: Streptomycin biosynthesis - Bifidobacterium animalis RH
KEGG pathway banm00521
Organism: Bifidobacterium animalis RH (Prokaryotes > Bacteria > Actinomycetota > Bifidobacterium)
Derived from the reference map by orthology, which does not show that the pathway is active here.
Class: Metabolism > Biosynthesis of other secondary metabolites

[dTDP-L-Rha biosynthesis, Glc-1P => dTDP-L-Rha (module M00793, complete in this genome)]
Step 1: D-Glucose 1-phosphate => dTDP-glucose. dTTP + D-Glucose 1-phosphate <=> Diphosphate + dTDP-glucose (R02328, EC 2.7.7.24). Catalysed by glucose-1-phosphate thymidylyltransferase: EN10_06965.
Step 2: dTDP-glucose => dTDP-4-oxo-6-deoxy-D-glucose. dTDP-glucose <=> dTDP-4-oxo-6-deoxy-D-glucose + H2O (R06513, EC 4.2.1.46). Catalysed by dTDP-glucose 4,6-dehydratase: EN10_06975.
Step 3: dTDP-4-oxo-6-deoxy-D-glucose <=> dTDP-4-dehydro-beta-L-rhamnose (R06514, EC 5.1.3.13). Catalysed by dTDP-4-dehydrorhamnose 3,5-epimerase/reductase: EN10_06970.
Step 4: dTDP-4-dehydro-beta-L-rhamnose => dTDP-L-rhamnose. dTDP-L-rhamnose + NADP+ <=> dTDP-4-dehydro-beta-L-rhamnose + NADPH + H+ (R02777, EC 1.1.1.133). Catalysed by dTDP-4-dehydrorhamnose 3,5-epimerase/reductase: EN10_06970.

[Further reactions]
  D-Glucose 1-phosphate <=> D-Glucose 6-phosphate (R08639, EC 5.4.2.2). Catalysed by phosphoglucomutase: EN10_02160.
  D-Glucose 6-phosphate <=> 1D-myo-Inositol 3-phosphate (R07324, EC 5.5.1.4). Catalysed by myo-inositol-1-phosphate synthase: EN10_01120.
  1D-myo-Inositol 3-phosphate => myo-Inositol. 1D-myo-Inositol 3-phosphate + H2O <=> myo-Inositol + Orthophosphate (R01187, EC 3.1.3.25). Catalysed by myo-inositol-1(or 4)-monophosphatase: EN10_03255.

[Modules complete in this genome]
  dTDP-L-Rha biosynthesis, Glc-1P => dTDP-L-Rha (M00793)
